Glycolysis/gluconeogenesis in Streptococcus mutans TCI 278
Subsystem of AGORA2 Streptococcus mutans TCI 278, a genome-scale metabolic model of Streptococcus mutans TCI 278, version 2.01. It holds 32 reactions and 51 genes.

reaction | equation | compartment | EC | gene rule | PMID
6-phospho-beta-glucosidase | H2O + Salicin 6-phosphate -> 2-(Hydroxymethyl)phenol + D-Glucose 6-phosphate | cytosol | 3.2.1.86 | WP_002266490.1 or KC5_RS0106990 or KC5_RS0104300 or WP_002271290.1 | -
alpha-D-Glucose 6-phosphate ketol-isomerase | D-Glucose 6-phosphate <-> beta-D-glucose 6-phosphate | cytosol | 5.3.1.9 | WP_002262911.1 or KC5_RS0101260 | -
beta-D-Glucose 6-phosphate ketol-isomerase | beta-D-glucose 6-phosphate <-> D-Fructose 6-phosphate | cytosol | 5.3.1.9 | KC5_RS0101260 or WP_002262911.1 | -
Phosphofructokinase | ATP + D-Fructose 6-phosphate -> ADP + D-Fructose 1,6-bisphosphate + H+ | cytosol | 2.7.1.11 | KC5_RS0105260 | -
Fructose-Bisphosphate Aldolase | D-Fructose 1,6-bisphosphate <-> Dihydroxyacetone phosphate + Glyceraldehyde 3-phosphate | cytosol | 4.1.2.13 | KC5_RS0100445 | -
Triose-Phosphate Isomerase | Dihydroxyacetone phosphate <-> Glyceraldehyde 3-phosphate | cytosol | 5.3.1.1 | KC5_RS0103125 | -
glyceraldehyde-3-phosphate dehydrogenase (NADP+) irreversible | Glyceraldehyde 3-phosphate + H2O + NADP+ -> 3-Phospho-D-glycerate + 2 H+ + NADPH | cytosol | - | KC5_RS0102985 | -
Phosphoglycerate Kinase | 3-Phospho-D-glycerate + ATP <-> 3-Phospho-D-glyceroyl phosphate + ADP | cytosol | 2.7.2.3 | KC5_RS0101525 or WP_002262488.1 | -
Glyceraldehyde-3-Phosphate Dehydrogenase | Glyceraldehyde 3-phosphate + NAD+ + phosphate <-> 3-Phospho-D-glyceroyl phosphate + H+ + NADH | cytosol | 1.2.1.12, 1.2.1.59 | KC5_RS0101520 | -
D-Glyceraldehyde-3-phosphate:NADP+ oxidoreductase(phosphorylating) | Glyceraldehyde 3-phosphate + NADP+ + phosphate <-> 3-Phospho-D-glyceroyl phosphate + H+ + NADPH | cytosol | 1.2.1.13, 1.2.1.59 | KC5_RS0109265 | -
Phosphoglycerate Mutase | D-Glycerate 2-phosphate <-> 3-Phospho-D-glycerate | cytosol | 5.4.2.1, 5.4.2.11, 5.4.2.12 | WP_019320692.1 or KC5_RS0102595 or WP_002266686.1 or WP_002263410.1 or WP_002267816.1 or WP_019320693.1 | -
Fructose-Bisphosphatase | D-Fructose 1,6-bisphosphate + H2O -> D-Fructose 6-phosphate + phosphate | cytosol | 3.1.3.11 | KC5_RS0106490 | -
Glucose-6-Phosphate Isomerase | D-Glucose 6-phosphate <-> D-Fructose 6-phosphate | cytosol | 5.3.1.9 | WP_002262911.1 or KC5_RS0101260 | -
Phosphoglucomutase | D-Glucose 1-phosphate <-> D-Glucose 6-phosphate | cytosol | 5.4.2.2, 5.4.2.5, 5.4.2.8 | KC5_RS0104740 or WP_019317695.1 | -
Salicin 6 phosphate glucohydrolase | H2O + Salicin 6-phosphate -> 2-(Hydroxymethyl)phenol + beta-D-glucose 6-phosphate | cytosol | 3.2.1.86 | (KC5_RS0104300 or WP_002271290.1 or WP_002266490.1 or KC5_RS0106990) or (KC5_RS0104300 or WP_002271290.1 or WP_002266490.1 or KC5_RS0106990) | -
Arbutin 6-phosphate glucohydrolase | Arbutin 6-phosphate + H2O -> D-Glucose 6-phosphate + Hydroquinone | cytosol | 3.2.1.86 | WP_002271290.1 or KC5_RS0104300 or WP_002266490.1 or KC5_RS0106990 | -
Arbutin 6-phosphate glucohydrolase | Arbutin 6-phosphate + H2O -> beta-D-glucose 6-phosphate + Hydroquinone | cytosol | 3.2.1.86 | (WP_002266490.1 or KC5_RS0106990 or WP_002271290.1 or KC5_RS0104300) or (KC5_RS0106990 or WP_002266490.1 or WP_002271290.1 or KC5_RS0104300) | -
Acetyl Coenzyme A Synthetase | Acetate + ATP + CoA -> Acetyl-CoA + AMP + Diphosphate | cytosol | 6.2.1.1 | - | -
pyruvate dehydrogenase (dihydrolipoamide) reversible | S-Acetyldihydrolipoamide + CoA <-> Acetyl-CoA + dihydrolipoamide | cytosol | 2.3.1.12 | KC5_RS0106205 or KC5_RS0100540 | -
pyruvate dehydrogenase (dihydrolipoamide dehydrogenase) | dihydrolipoamide + NAD+ -> H+ + lipoamide + NADH | cytosol | 1.8.1.4 | KC5_RS0106220 or KC5_RS0100545 | -
alcohol dehydrogenase (ethanol) | Ethanol + NAD+ <-> Acetaldehyde + H+ + NADH | cytosol | 1.1.1.1, 1.1.1.71 | (KC5_RS0108125 or KC5_RS0100620) or (KC5_RS0108125 or KC5_RS0100620) | -
6-phospho-beta-glucosidase | 6-Phospho-beta-D-glucosyl-(1,4)-D-glucose + H2O -> D-Glucose 6-phosphate + D-glucose | cytosol | 3.2.1.86 | (KC5_RS0106990 or WP_002266490.1 or KC5_RS0104300 or WP_002271290.1) or (KC5_RS0104300 or WP_002271290.1 or WP_002266490.1 or KC5_RS0106990) | -
aldose 1-epimerase (glucose), reversible | beta D-glucose <-> D-glucose | cytosol | 5.1.3.3 | I6L88_RS00900 [WP_002263678.1] or KC5_RS0107725 | -
Hexokinase (D-Glucose:ATP) | ATP + D-glucose -> ADP + D-Glucose 6-phosphate + H+ | cytosol | 2.7.1.1, 2.7.1.2 | WP_002262061.1 or KC5_RS0102360 | -
Enolase | D-Glycerate 2-phosphate <-> H2O + Phosphoenolpyruvate | cytosol | 4.2.1.11 | eno [WP_002263196.1] or KC5_RS0105515 | -
Pyruvate Kinase | ADP + H+ + Phosphoenolpyruvate -> ATP + Pyruvate | cytosol | 2.7.1.40 | KC5_RS0105255 or pyk [WP_002262161.1] | -
L-Lactate Dehydrogenase | L-lactate + NAD+ <-> H+ + NADH + Pyruvate | cytosol | 1.1.1.27 | (KC5_RS0104915 or I6L88_RS03870 [WP_002262228.1]) or (I6L88_RS03870 [WP_002262228.1] or KC5_RS0104915) | -
fructose-1-phosphate kinase | ATP + D-Fructose 1-phosphate -> ADP + D-Fructose 1,6-bisphosphate + H+ | cytosol | 2.7.1.56 | ((WP_002262465.1 or KC5_RS0106530) and (pfkB [WP_002262019.1] or KC5_RS0103815)) or (KC5_RS0103895 or WP_002274050.1) | -
glucose-1-phosphate adenylyltransferase | ATP + D-Glucose 1-phosphate + H+ -> ADP alpha-D-glucoside(2-) + Diphosphate | cytosol | 2.7.7.27 | KC5_RS0106710 and (KC5_RS0106715 or I6L88_RS02030 [WP_002262950.1]) | -
ATPD-glucose 6-phosphotransferase | ATP + beta D-glucose -> ADP + beta-D-glucose 6-phosphate + H+ | cytosol | 2.7.1.1 | WP_002262061.1 or KC5_RS0102360 | -
Phosphoenolpyruvate Carboxykinase (GTP) | GTP + Oxaloacetate -> CO2 + GDP + Phosphoenolpyruvate | cytosol | 4.1.1.32 | WP_019320682.1 or KC5_RS0104730 | -
Phosphofructokinase | ATP + D-Tagatose 6-phosphate -> ADP + H+ + D-Tagatose 1,6-biphosphate | cytosol | 2.7.1.11 | ((pfkB [WP_002262019.1] or KC5_RS0103815) and (KC5_RS0106530 or WP_002262465.1)) or KC5_RS0105260 or WP_002263586.1 or (KC5_RS0103895 or WP_002274050.1) | -